# Mycolic acid biosynthesis - Leclercia sp. W6
KEGG pathway ley00074
Organism: Leclercia sp. W6 (Prokaryotes > Bacteria > Enterobacteria > Leclercia)
The steps and any description are KEGG's general ones. This genome's genes are matched to them by orthology.
Class: Metabolism > Lipid metabolism

## Reactions
- Malonyl-CoA + Acyl-carrier protein => Malonyl-[acyl-carrier protein]. Malonyl-CoA + Acyl-carrier protein <=> CoA + Malonyl-[acyl-carrier protein] (R01626, EC 2.3.1.39). Catalysed by [acyl-carrier-protein] S-malonyltransferase: fabD (DVA43_09085), DVA43_22315.
- Apo-[acyl-carrier protein] => Acyl-carrier protein. CoA + Apo-[acyl-carrier protein] <=> Adenosine 3',5'-bisphosphate + Acyl-carrier protein (R01625, EC 2.7.8.7). Catalysed by holo-[acyl-carrier protein] synthase: DVA43_00340; enterobactin synthetase component D / holo-[acyl-carrier protein] synthase: DVA43_12090.

## Other genes on the map
- DVA43_09075: acyl carrier protein [K02078]
- DVA43_19250: acyl carrier protein [K02078]
- DVA43_22265: acyl carrier protein [K02078]
